One subsystem of KBase model GCF_000973725.1, a genome-scale metabolic model of Pontibacter korlensis: 55 reactions and 30 genes.
The model file names no subsystems; reactions are grouped by the subsystem or pathway that their identifiers have in BiGG, VMH, KEGG or MetaCyc, so a group may be only a fragment of its pathway.

1. ADNt2r
   H+ [extracellular space] + Adenosine [extracellular space] ⇌ H+ [cytosol] + Adenosine [cytosol]
   Genes: PKOR_RS19695

2. Transport of dicarboxylates, extracellular, EC 2.A.56.-.-
   H+ [extracellular space] + Fumarate [extracellular space] ⇌ H+ [cytosol] + Fumarate [cytosol]
   Genes: PKOR_RS12085

3. Transport of succinate, extracellular, EC 2.A.56.-.-
   Succinate [extracellular space] + H+ [extracellular space] ⇌ Succinate [cytosol] + H+ [cytosol]
   Genes: PKOR_RS12085

4. Lead (Pb+2) ABC transporter
   H2O [cytosol] + ATP [cytosol] + Pb [cytosol] → ADP [cytosol] + Phosphate [cytosol] + H+ [cytosol] + Pb [extracellular space]
   Genes: PKOR_RS23840 and PKOR_RS13310 and PKOR_RS20565 and PKOR_RS16090

5. oligopeptide-transporting ATPase, EC 3.6.3.23, 3.A.1.5.-
   H2O [cytosol] + ATP [cytosol] + L-alanylglycine [extracellular space] → ADP [cytosol] + Phosphate [cytosol] + H+ [cytosol] + L-alanylglycine [cytosol]
   Genes: PKOR_RS06415 or PKOR_RS15070

6. deoxyuridine transport in via proton symport
   H+ [extracellular space] + Deoxyuridine [extracellular space] ⇌ H+ [cytosol] + Deoxyuridine [cytosol]
   Genes: PKOR_RS19695

7. Dipeptide transport via ABC system (ala-thr), EC 3.A.1.5.-
   H2O [cytosol] + ATP [cytosol] + ala-L-Thr-L [extracellular space] → ADP [cytosol] + Phosphate [cytosol] + H+ [cytosol] + ala-L-Thr-L [cytosol]
   Genes: PKOR_RS06415 or PKOR_RS15070

8. Dipeptide transport via ABC system (ala-glu), EC 3.A.1.5.-
   H2O [cytosol] + ATP [cytosol] + ala-L-glu-L [extracellular space] → ADP [cytosol] + Phosphate [cytosol] + H+ [cytosol] + ala-L-glu-L [cytosol]
   Genes: PKOR_RS06415 or PKOR_RS15070

9. INSt2r
   H+ [extracellular space] + Inosine [extracellular space] ⇌ H+ [cytosol] + Inosine [cytosol]
   Genes: PKOR_RS19695

10. Transport of cytidine, extracellular
   H+ [extracellular space] + Cytidine [extracellular space] ⇌ H+ [cytosol] + Cytidine [cytosol]
   Genes: PKOR_RS19695

11. Transport of thymidine, extracellular
   H+ [extracellular space] + Thymidine [extracellular space] ⇌ H+ [cytosol] + Thymidine [cytosol]
   Genes: PKOR_RS19695

12. Branched chain amino acid:H+ symporter (Leucine)
   H+ [extracellular space] + L-Leucine [extracellular space] ⇌ H+ [cytosol] + L-Leucine [cytosol]
   Genes: PKOR_RS21235

13. oligopeptide-transporting ATPase, EC 3.6.3.23, 3.A.1.5.-
   H2O [cytosol] + ATP [cytosol] + Cys-Gly [extracellular space] → ADP [cytosol] + Phosphate [cytosol] + H+ [cytosol] + Cys-Gly [cytosol]
   Genes: PKOR_RS06415 or PKOR_RS15070

14. Ammonia transport via diffusion
   NH3 [extracellular space] ⇌ NH3 [cytosol]
   Genes: PKOR_RS21505

15. oligopeptide-transporting ATPase, EC 3.6.3.23, 3.A.1.5.-
   H2O [cytosol] + ATP [cytosol] + Gly-Met [extracellular space] → ADP [cytosol] + Phosphate [cytosol] + H+ [cytosol] + Gly-Met [cytosol]
   Genes: PKOR_RS06415 or PKOR_RS15070

16. cytochrome oxidase bo3 (ubiquinol-8: 2.5 protons)
   0.5 O2 [cytosol] + 2.5 H+ [cytosol] + Ubiquinol-8 [cytosol] → H2O [cytosol] + 2.5 H+ [extracellular space] + Ubiquinone-8 [cytosol]
   Genes: PKOR_RS22035

17. Transport of deoxyadenosine, extracellular
   H+ [extracellular space] + Deoxyadenosine [extracellular space] ⇌ H+ [cytosol] + Deoxyadenosine [cytosol]
   Genes: PKOR_RS19695

18. oligopeptide-transporting ATPase, EC 3.6.3.23, 3.A.1.5.-
   H2O [cytosol] + ATP [cytosol] + ala-L-asp-L [extracellular space] → ADP [cytosol] + Phosphate [cytosol] + H+ [cytosol] + ala-L-asp-L [cytosol]
   Genes: PKOR_RS06415 or PKOR_RS15070

19. Transport of deoxycytidine, extracellular
   H+ [extracellular space] + Deoxycytidine [extracellular space] ⇌ H+ [cytosol] + Deoxycytidine [cytosol]
   Genes: PKOR_RS19695

20. Branched chain amino acid:H+ symporter (Isoleucine)
   H+ [extracellular space] + L-Isoleucine [extracellular space] ⇌ H+ [cytosol] + L-Isoleucine [cytosol]
   Genes: PKOR_RS21235

21. Gly-Phe ABC transporters, EC 3.A.1.5.-
   H2O [cytosol] + ATP [cytosol] + Gly-Phe [extracellular space] → ADP [cytosol] + Phosphate [cytosol] + H+ [cytosol] + Gly-Phe [cytosol]
   Genes: PKOR_RS06415 or PKOR_RS15070

22. Gly-Cys ABC transporters, EC 3.A.1.5.-
   H2O [cytosol] + ATP [cytosol] + Gly-Cys [extracellular space] → ADP [cytosol] + Phosphate [cytosol] + H+ [cytosol] + Gly-Cys [cytosol]
   Genes: PKOR_RS06415 or PKOR_RS15070

23. deoxyguanosine transport in via proton symport
   H+ [extracellular space] + Deoxyguanosine [extracellular space] ⇌ H+ [cytosol] + Deoxyguanosine [cytosol]
   Genes: PKOR_RS19695

24. oligopeptide-transporting ATPase, EC 3.6.3.23, 3.A.1.5.-
   H2O [cytosol] + ATP [cytosol] + Gly-Gln [extracellular space] → ADP [cytosol] + Phosphate [cytosol] + H+ [cytosol] + Gly-Gln [cytosol]
   Genes: PKOR_RS06415 or PKOR_RS15070

25. deoxyinosine transport in via proton symport
   H+ [extracellular space] + Deoxyinosine [extracellular space] ⇌ H+ [cytosol] + Deoxyinosine [cytosol]
   Genes: PKOR_RS19695

26. glycine reversible transport via sodium symport
   Glycine [extracellular space] + Na+ [extracellular space] ⇌ Glycine [cytosol] + Na+ [cytosol]
   Genes: PKOR_RS09025

27. Alanine-Sodium symporter
   L-Alanine [extracellular space] + Na+ [extracellular space] ⇌ L-Alanine [cytosol] + Na+ [cytosol]
   Genes: PKOR_RS14350

28. ZN2t4
   Zn2+ [cytosol] + H+ [extracellular space] + K+ [extracellular space] ⇌ Zn2+ [extracellular space] + H+ [cytosol] + K+ [cytosol]
   Genes: PKOR_RS12975 and PKOR_RS20855

29. Gly-Try ABC transporters, EC 3.A.1.5.-
   H2O [cytosol] + ATP [cytosol] + Gly-Tyr [extracellular space] → ADP [cytosol] + Phosphate [cytosol] + H+ [cytosol] + Gly-Tyr [cytosol]
   Genes: PKOR_RS06415 or PKOR_RS15070

30. Proton sodium antiport
   H+ [cytosol] + Na+ [extracellular space] ⇌ H+ [extracellular space] + Na+ [cytosol]
   Genes: (PKOR_RS17780 and PKOR_RS11945) or (PKOR_RS06915 and PKOR_RS06370) or (PKOR_RS06915 and PKOR_RS06370)

31. cobalt transport in/out via permease (no H+)
   Co2+ [cytosol] ⇌ Co2+ [extracellular space]
   Genes: PKOR_RS10135

32. chlorideion transport out via diffusion
   Cl- [cytosol] ⇌ Cl- [extracellular space]
   Genes: PKOR_RS07055 and PKOR_RS17730 and PKOR_RS11605 and PKOR_RS13060

33. oligopeptide-transporting ATPase, EC 3.6.3.23, 3.A.1.5.-
   H2O [cytosol] + ATP [cytosol] + Ala-Leu [extracellular space] → ADP [cytosol] + Phosphate [cytosol] + H+ [cytosol] + Ala-Leu [cytosol]
   Genes: PKOR_RS06415 or PKOR_RS15070

34. cadminum transport out via antiport
   H+ [extracellular space] + K+ [extracellular space] + Cd2+ [cytosol] ⇌ H+ [cytosol] + K+ [cytosol] + Cd2+ [extracellular space]
   Genes: PKOR_RS12975 and PKOR_RS20855

35. oligopeptide-transporting ATPase, EC 3.6.3.23
   H2O [cytosol] + ATP [cytosol] + gly-asp-L [extracellular space] → ADP [cytosol] + Phosphate [cytosol] + H+ [cytosol] + gly-asp-L [cytosol]
   Genes: PKOR_RS06415 or PKOR_RS15070

36. Hypoxanthine ion-coupled transport
   H+ [extracellular space] + HYXN [extracellular space] ⇌ H+ [cytosol] + HYXN [cytosol]
   Genes: PKOR_RS20925

37. Dipeptide transport via ABC system (gly-pro-L), EC 3.A.1.5.-
   H2O [cytosol] + ATP [cytosol] + gly-pro-L [extracellular space] → ADP [cytosol] + Phosphate [cytosol] + H+ [cytosol] + gly-pro-L [cytosol]
   Genes: PKOR_RS06415 or PKOR_RS15070

38. sulfate transport in via proton symport, EC 2.A.53.-.-
   Sulfate [extracellular space] + H+ [extracellular space] ⇌ Sulfate [cytosol] + H+ [cytosol]
   Genes: PKOR_RS03965 and PKOR_RS12680

39. cytochrome-c oxidase (H+/e- = 2), EC 1.9.3.1
   0.5 O2 [cytosol] + 6 H+ [cytosol] + 2 Cytochrome c2+ [cytosol] ⇌ H2O [cytosol] + 4 H+ [extracellular space] + 2 Cytochrome c3+ [cytosol]
   Genes: PKOR_RS02815 and PKOR_RS11025

40. Gly-Leu ABC transporters, EC 3.A.1.5.-
   H2O [cytosol] + ATP [cytosol] + Gly-Leu [extracellular space] → ADP [cytosol] + Phosphate [cytosol] + H+ [cytosol] + Gly-Leu [cytosol]
   Genes: PKOR_RS06415 or PKOR_RS15070

41. O2 transport via diffusion
   O2 [extracellular space] ⇌ O2 [cytosol]

42. choline transport via proton symport
   H+ [extracellular space] + Choline [extracellular space] ⇌ H+ [cytosol] + Choline [cytosol]
   Genes: PKOR_RS11635

43. Dipeptide transport via ABC system (gly-glu)
   H2O [cytosol] + ATP [cytosol] + gly-glu-L [extracellular space] → ADP [cytosol] + Phosphate [cytosol] + H+ [cytosol] + gly-glu-L [cytosol]
   Genes: PKOR_RS06415 or PKOR_RS15070

44. L-valine transport in via proton symport
   H+ [extracellular space] + L-Valine [extracellular space] ⇌ H+ [cytosol] + L-Valine [cytosol]
   Genes: PKOR_RS21235

45. oligopeptide-transporting ATPase, EC 3.6.3.23, 3.A.1.5.-
   H2O [cytosol] + ATP [cytosol] + Ala-Gln [extracellular space] → ADP [cytosol] + Phosphate [cytosol] + H+ [cytosol] + Ala-Gln [cytosol]
   Genes: PKOR_RS06415 or PKOR_RS15070

46. Dipeptide transport via ABC system (met-ala), EC 3.A.1.5.-
   H2O [cytosol] + ATP [cytosol] + met-L-ala-L [extracellular space] → ADP [cytosol] + Phosphate [cytosol] + H+ [cytosol] + met-L-ala-L [cytosol]
   Genes: PKOR_RS06415 or PKOR_RS15070

47. Dipeptide transport via ABC system (gly-asn), EC 3.A.1.5.-
   H2O [cytosol] + ATP [cytosol] + gly-asn-L [extracellular space] → ADP [cytosol] + Phosphate [cytosol] + H+ [cytosol] + gly-asn-L [cytosol]
   Genes: PKOR_RS06415 or PKOR_RS15070

48. oligopeptide-transporting ATPase, EC 3.6.3.23, 3.A.1.5.-
   H2O [cytosol] + ATP [cytosol] + Ala-His [extracellular space] → ADP [cytosol] + Phosphate [cytosol] + H+ [cytosol] + Ala-His [cytosol]
   Genes: PKOR_RS06415 or PKOR_RS15070

49. CO2 transporter via diffusion
   CO2 [extracellular space] ⇌ CO2 [cytosol]

50. transport of 4-hydroxybenzyl alcohol [extraorganism-cytosol](passive)
   4-Hydroxy-benzylalcohol [cytosol] → 4-Hydroxy-benzylalcohol [extracellular space]

51. Glycoaldehydye reversible transport
   Glycolaldehyde [cytosol] → Glycolaldehyde [extracellular space]

52. Copper transport via ABC system
   H2O [cytosol] + ATP [cytosol] + Cu2+ [extracellular space] → ADP [cytosol] + Phosphate [cytosol] + Cu2+ [cytosol] + H+ [cytosol]
   Genes: PKOR_RS23840 and PKOR_RS13310 and PKOR_RS20565 and PKOR_RS16090

53. Copper-transporting ATPase, EC 3.6.3.-, 3.6.3.4, 3.A.3.-.-
   H2O [cytosol] + ATP [cytosol] + Cu2+ [cytosol] → ADP [cytosol] + Phosphate [cytosol] + Cu2+ [extracellular space] + H+ [cytosol]
   Genes: PKOR_RS23840 and PKOR_RS16090 and PKOR_RS13310 and PKOR_RS20565

54. Mg2+-importing ATPase, EC 3.6.3.2, 7.2.2.m
   H2O [cytosol] + ATP [cytosol] + Mg [extracellular space] → ADP [cytosol] + Phosphate [cytosol] + H+ [cytosol] + Mg [cytosol]

55. magnesium transport in/out via permease (no H+), EC 1.A.35.-.-
   Mg [cytosol] ⇌ Mg [extracellular space]
   Genes: PKOR_RS10135

Subsystem: Transport